A KEGG organism pathway
Organism: Peribacillus sedimenti (Prokaryotes > Bacteria > Bacilli > Peribacillus)
Derived from the reference map by orthology, which does not show that the pathway is active here.
Only part of this genome's gene assignments is listed here.

Reaction sequence 1 (genes listed for only part of it):
Step 1: Sulfate => Adenylyl sulfate. ATP + Sulfate <=> Diphosphate + Adenylyl sulfate (R00529, EC 2.7.7.4). Catalysed by sulfate adenylyltransferase: sat (V1500_12245), sat (V1500_13470).
Step 2: Adenylyl sulfate => 3'-Phosphoadenylyl sulfate. ATP + Adenylyl sulfate <=> ADP + 3'-Phosphoadenylyl sulfate (R00509, EC 2.7.1.25). Catalysed by adenylylsulfate kinase: cysC (V1500_12240), cysC (V1500_13465).
Step 3: 3'-Phosphoadenylyl sulfate => Sulfite. Thioredoxin + 3'-Phosphoadenylyl sulfate <=> Thioredoxin disulfide + Sulfite + Adenosine 3',5'-bisphosphate (R02021, EC 1.8.4.8). Catalysed by phosphoadenosine phosphosulfate reductase: V1500_13475.
Step 4: Sulfite => Hydrogen sulfide. Reaction R00858 or R00859.

Further reactions:
Hydrogen sulfide => L-Cysteine. O-Acetyl-L-serine + Hydrogen sulfide <=> L-Cysteine + Acetate (R00897, EC 2.5.1.47). Catalysed by cysteine synthase: cysK (V1500_00415), cysK (V1500_02455).

Name of this pathway: Sulfur cycle - Peribacillus sedimenti
KEGG pathway pesi01320
Class: Pathway map

Modules complete in this genome:
Cysteine biosynthesis, serine => cysteine (M00021)
